One carbon pool by folate in Lactiplantibacillus plantarum subsp. plantarum
Subsystem of Lactobacillus plantarum subsp. plantarum ST-III (Tjmoutinho/Lactobacillus), a genome-scale metabolic model of Lactiplantibacillus plantarum subsp. plantarum. It holds 11 reactions and 7 genes.
The model file names no subsystems; reactions are grouped by the subsystem or pathway that their identifiers have in BiGG, VMH, KEGG or MetaCyc, so a group may be only a fragment of its pathway.

1. 5-methyltetrahydrofolate:NADP+ oxidoreductase, EC 1.5.1.20
   NADP + 5-Methyltetrahydrofolate <-> NADPH + H+ + 5-10-Methylenetetrahydrofolate  (cytosol)
   Genes: 889932_._4_._peg_._1125

2. 5,10-methylenetetrahydrofolate:NADP+ oxidoreductase, EC 1.5.1.5
   NADP + 5-10-Methylenetetrahydrofolate <-> NADPH + 5-10-Methenyltetrahydrofolate  (cytosol)
   Genes: 889932_._4_._peg_._1297 and 889932_._4_._peg_._1297

3. 5,10-Methenyltetrahydrofolate 5-hydrolase(decyclizing), EC 3.5.4.9
   H2O + 5-10-Methenyltetrahydrofolate <-> H+ + 10-Formyltetrahydrofolate  (cytosol)
   Genes: 889932_._4_._peg_._1453 or (889932_._4_._peg_._1297 and 889932_._4_._peg_._1297)

4. Formate:tetrahydrofolate ligase (ADP-forming), EC 6.3.4.3
   ATP + Formate + Tetrahydrofolate <-> ADP + Phosphate + 10-Formyltetrahydrofolate  (cytosol)
   Genes: 889932_._4_._peg_._1453

5. rxn03005, EC 2.1.2.2
   2 H+ + Tetrahydrofolate + N-Formyl-GAR <-> H2O + 5-10-Methenyltetrahydrofolate + GAR  (cytosol)
   Genes: 889932_._4_._peg_._2273

6. S-Aminomethyldihydrolipoylprotein:(6S)-tetrahydrofolate aminomethyltransferase (ammonia-forming), EC 2.1.2.10
   H2O + 5-10-Methenyltetrahydrofolate <-> H+ + 5-Formyltetrahydrofolate  (cytosol)
   Genes: 889932_._4_._peg_._2273

7. 5-Formyltetrahydrofolate:L-glutamate N-formiminotransferase, EC 2.1.2.5
   L-Glutamate + 5-Formyltetrahydrofolate <-> H+ + Tetrahydrofolate + N-Formyl-L-glutamate  (cytosol)
   Genes: 889932_._4_._peg_._1313

8. 5,6,7,8-Tetrahydrofolate:NADP+ oxidoreductase, EC 1.5.1.3
   NADP + Tetrahydrofolate <-> NADPH + H+ + Dihydrofolate  (cytosol)
   Genes: 889932_._4_._peg_._1531

9. Dihydrofolate:NADP+ oxidoreductase, EC 1.5.1.3
   NADP + Dihydrofolate <-> NADPH + H+ + Folate  (cytosol)
   Genes: 889932_._4_._peg_._1531

10. 5-Formyltetrahydrofolate cyclo-ligase (ADP-forming), EC 6.3.3.2
   ATP + 5-Formyltetrahydrofolate -> ADP + Phosphate + 5-10-Methenyltetrahydrofolate  (cytosol)
   Genes: 889932_._4_._peg_._1271

11. 5-methyltetrahydrofolate:NAD+ oxidoreductase, EC 1.5.1.20
   NAD + 5-Methyltetrahydrofolate <-> NADH + H+ + 5-10-Methylenetetrahydrofolate  (cytosol)
   Genes: 889932_._4_._peg_._1125